Path2Models BMID000000140769: Glycolysis / Gluconeogenesis
Organism: Shigella flexneri 2a str. 2457T
43 reactions and 77 genes.
The model assigns no subsystems; reactions are grouped by the KEGG pathway of their KEGG reaction, so a group may be only a fragment of its pathway. Arrows are two-way because the pipeline did not curate directions.

1. D-fructose-1,6-bisphosphate D-glyceraldehyde-3-phosphate-lyase (glycerone-phosphate-forming), EC 4.1.2.13
   D-fructofuranose 1,6-bisphosphate(4-) ⇌ D-glyceraldehyde 3-phosphate + glycerone phosphate  (intracellular)
   Genes: S2285 or S3110 or MetaCyc_S1565_MONOMER or MetaCyc_YIHT_MONOMER or MetaCyc_FBA_MONOMER

2. D-glyceraldehyde-3-phosphate:NAD+ oxidoreductase (phosphorylating), EC 1.2.1.12, 1.2.1.13, 1.2.1.59
   H(+) + NADH(2-) + 3-phosphonato-D-glyceroyl phosphate(4-) ⇌ D-glyceraldehyde 3-phosphate + NAD(+) + phosphate  (intracellular)
   Genes: S1559 or MetaCyc_GAPA_MONOMER

3. D-glyceraldehyde-3-phosphate aldose-ketose-isomerase, EC 5.3.1.1
   glycerone phosphate ⇌ D-glyceraldehyde 3-phosphate  (intracellular)
   Genes: S3750 or MetaCyc_TPIA_MONOMER

4. D-glyceraldehyde-3-phosphate:NADP+ oxidoreductase (phosphorylating), EC 1.2.1.13, 1.2.1.59
   H(+) + 3-phosphonato-D-glyceroyl phosphate(4-) + NADPH ⇌ NADP(+) + D-glyceraldehyde 3-phosphate + phosphate  (intracellular)
   Genes: S1559 or MetaCyc_GAPA_MONOMER

5. Ethanol:NADP+ oxidoreductase, EC 1.1.1.1, 1.1.1.184, 1.1.1.191, 1.1.1.2, 1.1.1.21, 1.1.1.215, 1.1.1.263, 1.1.1.265, 1.1.1.283, 1.1.1.71, 1.1.1.72, 1.1.1.79, 1.1.1.91
   H(+) + NADPH + acetaldehyde ⇌ ethanol + NADP(+)  (intracellular)
   Genes: S1326 or S1880 or S4141

6. ethanol:NAD+ oxidoreductase, EC 1.1.1.1, 1.1.1.6, 1.1.1.71, 1.1.1.78
   H(+) + NADH(2-) + acetaldehyde ⇌ ethanol + NAD(+)  (intracellular)
   Genes: S1326 or S1880 or S4141 or MetaCyc_ADHE_MONOMER or MetaCyc_ADHP_MONOMER

7. ethanol:cytochrome c oxidoreductase, EC 1.1.2.8
   2 H(+) + 2 ferrocytochrome c + acetaldehyde ⇌ 2 ferricytochrome c + ethanol  (intracellular)
   Genes: S1326 or S1880 or S4141

8. ethanol:cytochrome c oxidoreductase, EC 1.1.2.7
   2 H(+) + 2 a reduced cytochrome cL + acetaldehyde ⇌ ethanol + 2 Cytochrome cL  (intracellular)
   Genes: S1326 or S1880 or S4141

9. enzyme N6-(dihydrolipoyl)lysine:NAD+ oxidoreductase, EC 1.8.1.4
   H(+) + NADH(2-) + Enzyme N6-(lipoyl)lysine ⇌ dihydrolipoylprotein + NAD(+)  (intracellular)
   Genes: S0115 or S0583 or S0584 or S0113 or S0114

10. acetyl-CoA:enzyme N6-(dihydrolipoyl)lysine S-acetyltransferase, EC 2.3.1.12
   dihydrolipoylprotein + acetyl-CoA(4-) ⇌ CoA + [Dihydrolipoyllysine-residue acetyltransferase] S-acetyldihydrolipoyllysine  (intracellular)
   Genes: S0114 or S0113 or S0115

11. R03270, EC 1.2.4.1
   H(+) + [Dihydrolipoyllysine-residue acetyltransferase] S-acetyldihydrolipoyllysine + Thiamine diphosphate ⇌ 2-Hydroxyethyl-ThPP + Enzyme N6-(lipoyl)lysine  (intracellular)
   Genes: S0113 or S0114 or S0115

12. pyruvate:thiamin diphosphate acetaldehydetransferase (decarboxylating), EC 1.2.4.1, 2.2.1.6, 4.1.1.1
   H(+) + H(+) + pyruvate + Thiamine diphosphate ⇌ CO(2) + 2-Hydroxyethyl-ThPP  (intracellular)
   Genes: S0113 or S0074 or S0075 or S3915 or S3917 or S3977 or S3978 or S0114 or S0115

13. ATP:oxaloacetate carboxy-lyase (transphosphorylating;phosphoenolpyruvate-forming), EC 4.1.1.49
   CO(2) + ADP + phosphoenolpyruvate ⇌ ATP + oxaloacetate  (intracellular)
   Genes: S4341 or S3713 or MetaCyc_PCKA_MONOMER

14. GTP:oxaloacetate carboxy-lyase (adding GTP;phosphoenolpyruvate-forming), EC 4.1.1.32
   H(+) + oxaloacetate + GTP ⇌ CO(2) + GDP(2-) + phosphoenolpyruvate  (intracellular)
   Genes: S3713 or S4341

15. pyruvate:ferredoxin 2-oxidoreductase (CoA-acetylating), EC 1.2.7.-, 1.2.7.1
   H(+) + CO(2) + reduced ferredoxin + acetyl-CoA(4-) ⇌ CoA + oxidized ferredoxin + pyruvate  (intracellular)
   Genes: S0113 or S0114 or S0115 or S0816 or S0962 or S3366 or S3718 or S1451

16. ATP:pyruvate 2-O-phosphotransferase, EC 2.7.1.40
   pyruvate + ATP ⇌ H(+) + ADP + phosphoenolpyruvate  (intracellular)
   Genes: S1838 or S1930 or S2736 or S1646 or MetaCyc_PYKA_MONOMER or MetaCyc_PYKF_MONOMER

17. 2-phospho-D-glycerate hydro-lyase (phosphoenolpyruvate-forming), EC 4.2.1.11
   H2O + phosphoenolpyruvate ⇌ 2-phospho-D-glycerate  (intracellular)
   Genes: S2988 or MetaCyc_ENO_MONOMER

18. 2-Phospho-D-glycerate 2,3-phosphomutase, EC 5.4.2.1, 5.4.2.4
   3-phospho-D-glycerate ⇌ 2-phospho-D-glycerate  (intracellular)
   Genes: S0557 or S4117 or S4698 or MetaCyc_GPMA_MONOMER or MetaCyc_GPMB_MONOMER or MetaCyc_YIBO_MONOMER

19. ITP:oxaloacetate carboxy-lyase (adding ITP; phosphoenolpyruvate-forming), EC 4.1.1.32, 4.1.1.49
   H(+) + CO(2) + phosphoenolpyruvate + IDP ⇌ ITP(3-) + oxaloacetate  (intracellular)
   Genes: S3713 or S4341

20. (S)-Lactate:NAD+ oxidoreductase, EC 1.1.1.27
   H(+) + NADH(2-) + pyruvate ⇌ (S)-lactate + NAD(+)  (intracellular)
   Genes: S4124 or MetaCyc_LLDD_MONOMER

21. ATP:D-fructose-6-phosphate 1-phosphotransferase, EC 2.7.1.11
   H(+) + D-fructofuranose 1,6-bisphosphate(4-) + ADP ⇌ ATP + beta-D-fructofuranose 6-phosphate(2-)  (intracellular)
   Genes: S1624 or S3753 or S3744 or S4520 or MetaCyc_PFKB_MONOMER or MetaCyc_PFKA_MONOMER

22. D-Fructose-1,6-bisphosphate 1-phosphohydrolase, EC 3.1.3.11
   H2O + D-fructofuranose 1,6-bisphosphate(4-) ⇌ beta-D-fructofuranose 6-phosphate(2-) + phosphate  (intracellular)
   Genes: S3744 or S4520 or S1624 or S3753 or MetaCyc_FBP_MONOMER

23. alpha-D-Glucose 6-phosphate ketol-isomerase, EC 5.3.1.9
   beta-D-fructofuranose 6-phosphate(2-) ⇌ alpha-D-glucose 6-phosphate(2-)  (intracellular)
   Genes: S3551 or MetaCyc_PGI_MONOMER

24. Protein-N(pai)-phosphohistidine:sugar N(pai)-phosphotransferase, EC 2.7.1.69
   2 H(+) + alpha-D-glucose 6-phosphate(2-) + Protein histidine ⇌ D-glucopyranose + Protein N(pi)-phospho-L-histidine  (intracellular)
   Genes: S1185 or S1778 or S2618

25. Protein-N(pai)-phosphohistidine:sugar N(pai)-phosphotransferase, EC 2.7.1.69
   2 H(+) + arbutin 6-phosphate + Protein histidine ⇌ hydroquinone O-beta-D-glucopyranoside + Protein N(pi)-phospho-L-histidine  (intracellular)
   Genes: S2618 or S3989

26. Protein-N(pai)-phosphohistidine:sugar N(pai)-phosphotransferase, EC 2.7.1.69
   2 H(+) + salicin-6-phosphate + Protein histidine ⇌ salicin + Protein N(pi)-phospho-L-histidine  (intracellular)
   Genes: S2618

27. alpha-D-Glucose 1-phosphate 1,6-phosphomutase, EC 5.4.2.10, 5.4.2.2, 5.4.2.5, 5.4.2.6, 5.4.2.8
   alpha-D-glucose 6-phosphate(2-) ⇌ alpha-D-glucose 1-phosphate(2-)  (intracellular)
   Genes: S0616 or MetaCyc_MRSA_MONOMER or MetaCyc_PGM_MONOMER

28. alpha-D-glucose-1-phosphate phosphohydrolase, EC 3.1.3.10
   H2O + alpha-D-glucose 1-phosphate(2-) ⇌ phosphate + alpha-D-glucose  (intracellular)
   Genes: S1075

29. D-glucose 1-epimerase, EC 5.1.3.3
   beta-D-glucose ⇌ alpha-D-glucose  (intracellular)
   Genes: S0556 or MetaCyc_YIHR_MONOMER

30. ATP:alpha-D-glucose 6-phosphotransferase, EC 2.7.1.1, 2.7.1.2
   H(+) + alpha-D-glucose 6-phosphate(2-) + ADP ⇌ ATP + alpha-D-glucose  (intracellular)
   Genes: S2593

31. alpha-D-Glucose 6-phosphate phosphohydrolase, EC 3.1.3.9
   H2O + alpha-D-glucose 6-phosphate(2-) ⇌ phosphate + alpha-D-glucose  (intracellular)
   Genes: S2593

32. Polyphosphate:D-glucose 6-phosphotransferase, EC 2.7.1.63
   an oligophosphate + alpha-D-glucose ⇌ an oligophosphate + alpha-D-glucose 6-phosphate(2-)  (intracellular)
   Genes: S2593

33. Polyphosphate:D-glucose 6-phosphotransferase, EC 2.7.1.63
   beta-D-glucose + an oligophosphate ⇌ an oligophosphate + beta-D-glucose 6-phosphate(2-)  (intracellular)
   Genes: S2593

34. D-glucose-6-phosphate aldose-ketose-isomerase, EC 5.3.1.9
   beta-D-fructofuranose 6-phosphate(2-) ⇌ beta-D-glucose 6-phosphate(2-)  (intracellular)
   Genes: S3551 or MetaCyc_PGI_MONOMER

35. ATP:beta-D-glucose 6-phosphotransferase, EC 2.7.1.1, 2.7.1.2
   H(+) + beta-D-glucose 6-phosphate(2-) + ADP ⇌ beta-D-glucose + ATP  (intracellular)
   Genes: S2593 or MetaCyc_GLK_MONOMER

36. ADP:D-glucose 6-phosphotransferase, EC 2.7.1.147
   H(+) + AMP + beta-D-glucose 6-phosphate(2-) ⇌ beta-D-glucose + ADP  (intracellular)
   Genes: S2593

37. alpha-D-Glucose 6-phosphate ketol-isomerase, EC 5.1.3.15, 5.3.1.9
   alpha-D-glucose 6-phosphate(2-) ⇌ beta-D-glucose 6-phosphate(2-)  (intracellular)
   Genes: S3551 or S1558

38. Arbutin 6-phosphate glucohydrolase, EC 3.2.1.86
   H2O + arbutin 6-phosphate ⇌ hydroquinone + beta-D-glucose 6-phosphate(2-)  (intracellular)
   Genes: S1611 or S3086 or S4038 or MetaCyc_BGLA_MONOMER

39. Salicin 6-phosphate glucohydrolase, EC 3.2.1.86
   H2O + salicin-6-phosphate ⇌ salicyl alcohol + beta-D-glucose 6-phosphate(2-)  (intracellular)
   Genes: S1611 or S3086 or S4038

40. ADP:D-glucose 6-phosphotransferase, EC 2.7.1.147
   H(+) + AMP + alpha-D-glucose 6-phosphate(2-) ⇌ ADP + alpha-D-glucose  (intracellular)
   Genes: S2593

41. D-Glucose-1-phosphate:D-glucose-1-phosphate 6-phosphotransferase, EC 2.7.1.41
   alpha-D-glucose 1,6-bisphosphate(4-) + alpha-D-glucose ⇌ 2 alpha-D-glucose 1-phosphate(2-)  (intracellular)
   Genes: S1075

42. ADP:D-fructose-6-phosphate 1-phosphotransferase, EC 2.7.1.146
   H(+) + AMP + D-fructofuranose 1,6-bisphosphate(4-) ⇌ ADP + beta-D-fructofuranose 6-phosphate(2-)  (intracellular)
   Genes: S1624 or S3744 or S3753 or S4520

43. ATP:3-phospho-D-glycerate 1-phosphotransferase, EC 2.7.2.3
   3-phosphonato-D-glyceroyl phosphate(4-) + ADP ⇌ 3-phospho-D-glycerate + ATP  (intracellular)
   Genes: S3111 or MetaCyc_G7V_672_MONOMER